Galactose metabolism - Synechococcus sp. WH 8109
KEGG pathway syh00052
Organism: Synechococcus sp. WH 8109 (Prokaryotes > Bacteria > Cyanobacteriota > Synechococcus)
The steps and any description are KEGG's general ones. This genome's genes are matched to them by orthology.
Class: Metabolism > Carbohydrate metabolism

[Reactions]
* UDP-alpha-D-galactose <=> UDP-glucose. UDP-glucose <=> UDP-alpha-D-galactose (R00291, EC 5.1.3.2). Catalysed by UDP-glucose 4-epimerase: galE (Syncc8109_0185).
* alpha-D-Glucose <=> alpha-D-Glucose 6-phosphate. ATP + alpha-D-Glucose <=> ADP + alpha-D-Glucose 6-phosphate (R01786, EC 2.7.1.2). Catalysed by glucokinase: Syncc8109_1658; glucokinase: Syncc8109_1665.
* D-Glucose 1-phosphate <=> alpha-D-Glucose 6-phosphate (R00959, EC 5.4.2.2). Catalysed by phosphoglucomutase: pgm (Syncc8109_2381).
